AGORA 1.03 Proteus penneri ATCC 35198: Histidine metabolism
Organism: Proteus penneri ATCC 35198
14 reactions and 13 genes.

- ATP + 5-Phospho-alpha-D-ribose 1-diphosphate => Diphosphate + 1-(5-Phosphoribosyl)-ATP in the cytosol. ATP phosphoribosyltransferase (EC 2.4.2.17), encoded by g.1703.peg.3970.
- Water + 1-(5-Phosphoribosyl)-ATP => proton + Diphosphate + 1-(5-Phosphoribosyl)-AMP in the cytosol. phosphoribosyl-ATP pyrophosphatase (EC 3.6.1.31), encoded by g.1703.peg.3201 and g.1703.peg.3201.
- Water + 1-(5-Phosphoribosyl)-AMP => 1-(5-Phosphoribosyl)-5-[(5-phosphoribosylamino)methylideneamino]imidazole-4-carboxamide in the cytosol. phosphoribosyl-AMP cyclohydrolase (EC 3.5.4.19), encoded by g.1703.peg.3201 and g.1703.peg.3201.
- 1-(5-Phosphoribosyl)-5-[(5-phosphoribosylamino)methylideneamino]imidazole-4-carboxamide <=> 5-[(5-phospho-1-deoxyribulos-1-ylamino)methylideneamino]-1-(5-phosphoribosyl)imidazole-4-carboxamide in the cytosol. 1-(5-phosphoribosyl)-5-[(5-phosphoribosylamino)methylideneamino)imidazole-4-carboxamide isomerase (EC 5.3.1.16), encoded by g.1703.peg.3842.
- L-glutamine + 5-[(5-phospho-1-deoxyribulos-1-ylamino)methylideneamino]-1-(5-phosphoribosyl)imidazole-4-carboxamide => 5-Amino-1-(5-Phospho-D-ribosyl)imidazole-4-carboxamide + D-erythro-1-(Imidazol-4-yl)glycerol 3-phosphate + L-glutamate(1-) + proton in the cytosol. Imidazole-glycerol-3-phosphate synthase (EC 2.4.2.-, 4.1.3.-, 4.3.2.), encoded by g.1703.peg.3999 and g.1703.peg.3744.
- D-erythro-1-(Imidazol-4-yl)glycerol 3-phosphate => Water + 3-(Imidazol-4-yl)-2-oxopropyl phosphate in the cytosol. imidazoleglycerol-phosphate dehydratase (EC 4.2.1.19), encoded by g.1703.peg.3290.
- 2-Oxoglutarate + L-Histidinol phosphate <=> L-glutamate(1-) + 3-(Imidazol-4-yl)-2-oxopropyl phosphate in the cytosol. Histidinol-phosphate aminotransferase (EC 2.6.1.9), encoded by unknown gene and g.1703.peg.3867.
- N-Formimidoyl-L-glutamate + Water + proton => Formamide + L-glutamate(1-) in the cytosol. formimidoylglutamase (EC 3.5.3.8), encoded by g.1703.peg.977.
- Water + L-Histidinol phosphate => L-Histidinol + hydrogenphosphate in the cytosol. histidinol-phosphatase (EC 3.1.3.15), encoded by g.1703.peg.3290.
- Water + L-Histidinol + 2 Nicotinamide adenine dinucleotide => 3 proton + L-histidine + 2 Nicotinamide adenine dinucleotide - reduced in the cytosol. histidinol dehydrogenase (EC 1.1.1.23), encoded by g.1703.peg.3630.
- proton + L-histidine => carbon dioxide + histamium in the cytosol. Histidine Decarboxylase (EC 4.1.1.22, 4.1.1.28), encoded by g.1703.peg.536 or g.1703.peg.865.
- L-Histidinol + Nicotinamide adenine dinucleotide <=> proton + L-Histidinal + Nicotinamide adenine dinucleotide - reduced in the cytosol. L-histidinol:NAD+ oxidoreductase, encoded by g.1703.peg.3630 or g.1703.peg.3630.
- Water + L-Histidinal + Nicotinamide adenine dinucleotide => 2 proton + L-histidine + Nicotinamide adenine dinucleotide - reduced in the cytosol. L-histidinal:NAD+ oxidoreductase, encoded by g.1703.peg.3630 or g.1703.peg.3630.
- Water + imidazole-4-acetaldehyde + Nicotinamide adenine dinucleotide => 2 proton + imidazol-4-ylacetate + Nicotinamide adenine dinucleotide - reduced in the cytosol. Imidazole Acetaldeyde Dehydrogenase (EC 1.2.1.3), encoded by g.1703.peg.4312 or g.1703.peg.4196.